e_coli_core_tomek (Patrickens/sbmfi_public): Pentose phosphate pathway
Organism: Escherichia coli str. K-12 substr. MG1655
10 reactions and 13 genes.
The model file names no subsystems; reactions are grouped by the subsystem or pathway that their identifiers have in BiGG, VMH, KEGG or MetaCyc, so a group may be only a fragment of its pathway.

1. Ribose-5-phosphate isomerase (RPI), EC 5.3.1.6
   Alpha-D-Ribose 5-phosphate ⇌ D-Ribulose 5-phosphate  (cytosol)
   Genes: rpiA [b2914] or rpiB [b4090]
   MetaNetX MNXR104084

2. Ribulose 5-phosphate 3-epimerase (RPE), EC 5.1.3.1
   D-Ribulose 5-phosphate ⇌ D-Xylulose 5-phosphate  (cytosol)
   Genes: rpe [b3386] or sgcE [b4301]
   Rhea 13677, 13680; KEGG R01529; MetaNetX MNXR104083

3. Transketolase (TKT1), EC 2.2.1.1
   Alpha-D-Ribose 5-phosphate + D-Xylulose 5-phosphate ⇌ Glyceraldehyde 3-phosphate + Sedoheptulose 7-phosphate  (cytosol)
   Genes: tktA [b2935] or tktB [b2465]
   MetaNetX MNXR104868

4. Transaldolase (TALA), EC 2.2.1.2
   Glyceraldehyde 3-phosphate + Sedoheptulose 7-phosphate ⇌ D-Erythrose 4-phosphate + D-Fructose 6-phosphate  (cytosol)
   Genes: talA [b2464] or talB [b0008]
   Rhea 17056, 17055; KEGG R01827; MetaNetX MNXR104715

5. Transketolase (TKT2), EC 2.2.1.1
   D-Erythrose 4-phosphate + D-Xylulose 5-phosphate ⇌ D-Fructose 6-phosphate + Glyceraldehyde 3-phosphate  (cytosol)
   Genes: tktA [b2935] or tktB [b2465]
   Rhea 27627, 27628; KEGG R01830; MetaNetX MNXR104869

6. Glucose 6-phosphate dehydrogenase (G6PDH2r), EC 1.1.1.363, 1.1.1.49
   D-Glucose 6-phosphate + NADP+ ⇌ 6-phospho-D-glucono-1,5-lactone + H+ + NADPH  (cytosol)
   Genes: zwf [b1852]
   Rhea 15842, 15843; KEGG R00835; MetaNetX MNXR99907

7. 6-phosphogluconolactonase (PGL), EC 3.1.1.31
   6-phospho-D-glucono-1,5-lactone + H2O → 6-Phospho-D-gluconate + H+  (cytosol)
   Genes: pgl [b0767]
   Rhea 12559, 12556; KEGG R02035; MetaNetX MNXR102539

8. Phosphogluconate dehydrogenase (GND), EC 1.1.1.44, 1.1.1.351
   6-Phospho-D-gluconate + NADP+ → CO2 + NADPH + D-Ribulose 5-phosphate  (cytosol)
   Genes: gnd [b2029]
   Rhea 10116, 10117; KEGG R01528; MetaNetX MNXR100389

9. 6-phosphogluconate dehydratase (EDD), EC 4.2.1.12
   6-Phospho-D-gluconate → 2-Dehydro-3-deoxy-D-gluconate 6-phosphate + H2O  (cytosol)
   Genes: edd [b1851]
   Rhea 17280, 17278; KEGG R02036; MetaNetX MNXR97898

10. 2-dehydro-3-deoxy-phosphogluconate aldolase (EDA), EC 4.1.2.14, 4.1.2.55
   2-Dehydro-3-deoxy-D-gluconate 6-phosphate → Glyceraldehyde 3-phosphate + Pyruvate  (cytosol)
   Genes: eda [b1850]
   Rhea 17092, 17091; KEGG R05605; MetaNetX MNXR97897